One subsystem of SRR9219989.asm1 (Gibbons-Lab/2021_microbiome_course_data), a genome-scale metabolic model of an organism or community that the file does not name: 14 reactions and 15 genes.
The model file names no subsystems; reactions are grouped by the subsystem or pathway that their identifiers have in BiGG, VMH, KEGG or MetaCyc, so a group may be only a fragment of its pathway.

1. 6PHBG_2
   Cellobiose 6 phosphate C12H21O14P + H2O -> D-Glucose 6-phosphate + D-Glucose + 2 H+  (cytosol)
   Genes: k141_192_120 or k141_36_27

2. Beta-fructofuranosidase
   H2O + Alpha,alpha'-Trehalose 6-phosphate <-> D-Fructose + D-Glucose 6-phosphate  (cytosol)
   Genes: k141_144_19

3. Maltose 6  phosphate glucosidase, EC 3.2.1.122
   H2O + Maltose 6'-phosphate <-> D-Glucose 6-phosphate + D-Glucose  (cytosol)
   Genes: k141_144_19 or k141_36_27

4. Beta-glucosidase, EC 3.2.1.21, 3.2.1.74
   Cellobiose + H2O <-> 2 D-Glucose  (cytosol)
   Genes: k141_112_7 or k141_78_42

5. Glycogen synthase  ADPGlc   4 units
   4 ADPglucose -> 4 ADP + Glycogen 4 units linear glucan + 4 H+  (cytosol)
   Genes: k141_188_91

6. 1 4 alpha glucan branching enzyme  glyg4n   bglyg4n
   Glycogen 4 units linear glucan -> Branching glycogen 4 units  (cytosol)
   Genes: k141_188_94

7. Glycogen phosphorylase  4 units
   Branching glycogen 4 units + 4 Phosphate -> 4 D-Glucose 1-phosphate  (cytosol)
   Genes: k141_188_90

8. Glycogen debranching enzyme  bglyg4n   glyg4n
   Branching glycogen 4 units -> Glycogen 4 units linear glucan  (cytosol)
   Genes: k141_188_93

9. Glycogen phosphorylase  4 units
   Glycogen 4 units linear glucan + 4 Phosphate -> 4 D-Glucose 1-phosphate  (cytosol)
   Genes: k141_188_90

10. Isoamylase
   Branching glycogen 4 units + H2O -> Maltotetraose  (cytosol)
   Genes: k141_188_93

11. Alpha glucosidase, EC 3.2.1.20
   H2O + Maltose -> 2 D-Glucose  (cytosol)
   Genes: k141_61_109 or k141_66_7 or k141_85_35

12. Maltose phosphorylase, EC 2.4.1.8
   Maltose + Phosphate -> Beta D Glucose 1 phosphate + D-Glucose  (cytosol)
   Genes: k141_29_72

13. PGMT_2
   Beta D Glucose 1 phosphate -> D-Glucose 6-phosphate  (cytosol)
   Genes: k141_29_73

14. MNXR86162
   Maltose + Phosphate -> H2O + Maltose 6'-phosphate  (cytosol)
   Genes: k141_221_156

Genes: k141_192_120, k141_36_27, k141_112_7, k141_78_42, k141_144_19, k141_188_94, k141_188_90, k141_188_91, k141_188_93, k141_61_109, k141_66_7, k141_85_35, k141_29_72, k141_221_156, k141_29_73

Subsystem: Starch and sucrose metabolism